A KEGG organism pathway
Organism: Pseudomonas aeruginosa c7447m (Prokaryotes > Bacteria > other Gammaproteobacteria > Pseudomonas)
The steps and any description are KEGG's general ones. This genome's genes are matched to them by orthology.

[Genes]
* fliE (M802_1134): flagellar hook-basal body complex protein FliE [K02408]
* fliF (M802_1135): flagellar M-ring protein FliF [K02409]
* fliG (M802_1136): flagellar motor switch protein FliG [K02410]
* M802_1137: flagellar assembly FliH family protein [K02411]
* fliI (M802_1138): flagellar protein export ATPase FliI [K02412; EC 7.4.2.8]
* fliJ (M802_1139): flagellar export protein FliJ [K02413]
* M802_1479: flagellar hook-length control FliK family protein [K02414]
* M802_1480: flagellar basal body-associated FliL family protein [K02415]
* M802_5410: flagellar basal body-associated FliL family protein [K02415]
* fliM (M802_1481): flagellar motor switch protein FliM [K02416]
* fliN (M802_1482): flagellar motor switch protein FliN [K02417]
* fliO (M802_1483): flagellar biosynthetic protein FliO [K02418]
* fliP (M802_1484): flagellar biosynthetic protein FliP [K02419]
* fliQ (M802_1485): flagellar biosynthetic protein FliQ [K02420]
* fliR (M802_1486): flagellar biosynthetic protein FliR [K02421]
* flhA (M802_1490): flagellar biosynthesis protein FlhA [K02400]
* flhB (M802_1487): flagellar biosynthetic protein FlhB [K02401]
* flgA (M802_3468): flagella basal body P-ring formation protein FlgA [K02386]
* flgB (M802_1111): flagellar basal-body rod protein FlgB [K02387]
* flgC (M802_1112): flagellar basal-body rod protein FlgC [K02388]
* M802_1113: hypothetical protein [K02389]
* M802_1114: flagellar hook-basal body family protein [K02390]
* flgF (M802_1115): flagellar basal-body rod protein FlgF [K02391]
* flgG (M802_1116): flagellar basal-body rod protein FlgG [K02392]
* M802_1117: flagellar L-ring family protein [K02393]
* M802_1118: flagellar P-ring family protein [K02394]
* flgJ (M802_1119): flagellar rod assembly protein/muramidase FlgJ [K02395]
* flgK (M802_1120): flagellar hook-associated protein FlgK [K02396]
* flgL (M802_1121): flagellar hook-associated protein 3 [K02397]
* M802_3646: ompA family protein [K21218]
* fliC (M802_1126): B-type flagellin [K02406]
* M802_1128: flagellar hook-associated family protein [K02407]
* fliS (M802_1129): flagellar protein FliS [K02422]
* M802_1130: putative signal transduction histidine kinase [K02423]
* M802_1498: motA/TolQ/ExbB proton channel family protein [K02556]
* motA (M802_5124): flagellar motor stator protein MotA [K02556]
* M802_1499: membrane MotB of proton-channel complex MotA/MotB family protein [K02557]
* M802_5123: membrane MotB of proton-channel complex MotA/MotB family protein [K02557]
* flgM (M802_3469): flagellar biosynthesis anti-sigma factor FlgM [K02398]
* M802_3470: flgN family protein [K02399]
* M802_321: bacterial extracellular solute-binding s, 3 family protein [K02424]
* rpoD (M802_589): RNA polymerase sigma factor RpoD [K03086]
* M802_1131: AAA domain family protein [K10941]
* rpoN (M802_4606): RNA polymerase sigma-54 factor [K03092]
* M802_1133: bacterial regulatory, Fis family protein [K10943]
* M802_1493: RNA polymerase sigma factor, FliA/WhiG family protein [K02405]

This pathway is Flagellar assembly - Pseudomonas aeruginosa c7447m.
KEGG pathway paec02040
Class: Cellular Processes > Cell motility
